Aflatoxin biosynthesis in Liberibacter solanacearum (strain CLso-ZC1)
Subsystem of Path2Models BMID000000140591, a genome-scale metabolic model of Liberibacter solanacearum (strain CLso-ZC1). It holds 1 reaction and 4 genes.
The model assigns no subsystems; reactions are grouped by the KEGG pathway of their KEGG reaction, so a group may be only a fragment of its pathway. Arrows are two-way because the pipeline did not curate directions.

1. Acetyl-CoA:carbon-dioxide ligase (ADP-forming) (MNXR358_i), EC 6.4.1.2
   H(+) + malonyl-CoA(5-) + ADP + phosphate <=> acetyl-CoA(4-) + ATP + bicarbonate  (intracellular)
   Genes: CKC_RS00155 or accD or CKC_RS05225 or accC

Genes: CKC_RS00155, accD, CKC_RS05225, accC